A KEGG organism pathway
Organism: Mirounga leonina (Southern elephant seal) (Eukaryotes > Animals > Mammals > Carnivora) (part 1 of 15)
The steps and any description are KEGG's general ones. This genome's genes are matched to them by orthology.

[Reaction sequence 1]
1. Acetyl-[acyl-carrier protein] + Malonyl-[acyl-carrier protein] <=> Acetoacetyl-[acp]. Acetyl-[acyl-carrier protein] + Malonyl-[acyl-carrier protein] <=> Acetoacetyl-[acp] + CO2 + Acyl-carrier protein (R04355, EC 2.3.1.179, 2.3.1.85). Catalysed by fatty acid synthase, animal type: FASN (118024149); 3-oxoacyl-[acyl-carrier-protein] synthase II: OXSM (118002931).
2. Acetoacetyl-[acp] <=> (3R)-3-Hydroxybutanoyl-[acyl-carrier protein]. (3R)-3-Hydroxybutanoyl-[acyl-carrier protein] + NADP+ <=> Acetoacetyl-[acp] + NADPH + H+ (R04533, EC 2.3.1.85, 1.1.1.-). Catalysed by fatty acid synthase, animal type: FASN; carbonyl reductase 4 / 3-oxoacyl-[acyl-carrier protein] reductase beta subunit: CBR4 (118022170).
3. (3R)-3-Hydroxybutanoyl-[acyl-carrier protein] <=> But-2-enoyl-[acyl-carrier protein]. (3R)-3-Hydroxybutanoyl-[acyl-carrier protein] <=> But-2-enoyl-[acyl-carrier protein] + H2O (R04428, EC 2.3.1.85, 4.2.1.-). Catalysed by fatty acid synthase, animal type: FASN; 3-hydroxyacyl-thioester dehydratase, animal type: HTD2 (118005160).
4. But-2-enoyl-[acyl-carrier protein] <=> Butyryl-[acp]. Butyryl-[acp] + NADP+ <=> But-2-enoyl-[acyl-carrier protein] + NADPH + H+ (R04430, EC 2.3.1.85, 1.3.1.-). Catalysed by fatty acid synthase, animal type: FASN; mitochondrial enoyl-[acyl-carrier protein] reductase / trans-2-enoyl-CoA reductase: MECR (118019781).
5. Butyryl-[acp] + Malonyl-[acyl-carrier protein] <=> 3-Oxohexanoyl-[acp]. Butyryl-[acp] + Malonyl-[acyl-carrier protein] <=> 3-Oxohexanoyl-[acp] + CO2 + Acyl-carrier protein (R04952, EC 2.3.1.179, 2.3.1.85). Catalysed by fatty acid synthase, animal type: FASN; 3-oxoacyl-[acyl-carrier-protein] synthase II: OXSM.
6. 3-Oxohexanoyl-[acp] <=> (3R)-3-Hydroxyhexanoyl-[acyl-carrier protein]. (3R)-3-Hydroxyhexanoyl-[acyl-carrier protein] + NADP+ <=> 3-Oxohexanoyl-[acp] + NADPH + H+ (R04953, EC 2.3.1.85, 1.1.1.-). Catalysed by fatty acid synthase, animal type: FASN; carbonyl reductase 4 / 3-oxoacyl-[acyl-carrier protein] reductase beta subunit: CBR4.
7. (3R)-3-Hydroxyhexanoyl-[acyl-carrier protein] <=> trans-Hex-2-enoyl-[acp]. (3R)-3-Hydroxyhexanoyl-[acyl-carrier protein] <=> trans-Hex-2-enoyl-[acp] + H2O (R04954, EC 2.3.1.85, 4.2.1.-). Catalysed by fatty acid synthase, animal type: FASN; 3-hydroxyacyl-thioester dehydratase, animal type: HTD2.
8. trans-Hex-2-enoyl-[acp] <=> Hexanoyl-[acp]. Hexanoyl-[acp] + NADP+ <=> trans-Hex-2-enoyl-[acp] + NADPH + H+ (R04956, EC 2.3.1.85, 1.3.1.-). Catalysed by fatty acid synthase, animal type: FASN; mitochondrial enoyl-[acyl-carrier protein] reductase / trans-2-enoyl-CoA reductase: MECR.
9. Hexanoyl-[acp] + Malonyl-[acyl-carrier protein] <=> 3-Oxooctanoyl-[acp]. Hexanoyl-[acp] + Malonyl-[acyl-carrier protein] <=> 3-Oxooctanoyl-[acp] + CO2 + Acyl-carrier protein (R04957, EC 2.3.1.179, 2.3.1.85). Catalysed by fatty acid synthase, animal type: FASN; 3-oxoacyl-[acyl-carrier-protein] synthase II: OXSM.
10. 3-Oxooctanoyl-[acp] <=> (3R)-3-Hydroxyoctanoyl-[acyl-carrier protein]. (3R)-3-Hydroxyoctanoyl-[acyl-carrier protein] + NADP+ <=> 3-Oxooctanoyl-[acp] + NADPH + H+ (R04536, EC 2.3.1.85, 1.1.1.-). Catalysed by fatty acid synthase, animal type: FASN; carbonyl reductase 4 / 3-oxoacyl-[acyl-carrier protein] reductase beta subunit: CBR4.
11. (3R)-3-Hydroxyoctanoyl-[acyl-carrier protein] <=> trans-Oct-2-enoyl-[acp]. (3R)-3-Hydroxyoctanoyl-[acyl-carrier protein] <=> trans-Oct-2-enoyl-[acp] + H2O (R04537, EC 2.3.1.85, 4.2.1.-). Catalysed by fatty acid synthase, animal type: FASN; 3-hydroxyacyl-thioester dehydratase, animal type: HTD2.
12. trans-Oct-2-enoyl-[acp] <=> Octanoyl-[acp]. Octanoyl-[acp] + NADP+ <=> trans-Oct-2-enoyl-[acp] + NADPH + H+ (R04959, EC 2.3.1.85, 1.3.1.-). Catalysed by fatty acid synthase, animal type: FASN; mitochondrial enoyl-[acyl-carrier protein] reductase / trans-2-enoyl-CoA reductase: MECR.
13. Octanoyl-[acp] + Malonyl-[acyl-carrier protein] <=> 3-Oxodecanoyl-[acp]. Octanoyl-[acp] + Malonyl-[acyl-carrier protein] <=> 3-Oxodecanoyl-[acp] + CO2 + Acyl-carrier protein (R04960, EC 2.3.1.179, 2.3.1.85). Catalysed by fatty acid synthase, animal type: FASN; 3-oxoacyl-[acyl-carrier-protein] synthase II: OXSM.
14. 3-Oxodecanoyl-[acp] <=> (3R)-3-Hydroxydecanoyl-[acyl-carrier protein]. (3R)-3-Hydroxydecanoyl-[acyl-carrier protein] + NADP+ <=> 3-Oxodecanoyl-[acp] + NADPH (R04534, EC 2.3.1.85, 1.1.1.-). Catalysed by fatty acid synthase, animal type: FASN; carbonyl reductase 4 / 3-oxoacyl-[acyl-carrier protein] reductase beta subunit: CBR4.
15. (3R)-3-Hydroxydecanoyl-[acyl-carrier protein] <=> trans-Dec-2-enoyl-[acp]. (3R)-3-Hydroxydecanoyl-[acyl-carrier protein] <=> trans-Dec-2-enoyl-[acp] + H2O (R04535, EC 2.3.1.85, 4.2.1.-). Catalysed by fatty acid synthase, animal type: FASN; 3-hydroxyacyl-thioester dehydratase, animal type: HTD2.
16. trans-Dec-2-enoyl-[acp] <=> Decanoyl-[acp]. Decanoyl-[acp] + NADP+ <=> trans-Dec-2-enoyl-[acp] + NADPH + H+ (R04962, EC 2.3.1.85, 1.3.1.-). Catalysed by fatty acid synthase, animal type: FASN; mitochondrial enoyl-[acyl-carrier protein] reductase / trans-2-enoyl-CoA reductase: MECR.
17. Decanoyl-[acp] + Malonyl-[acyl-carrier protein] <=> 3-Oxododecanoyl-[acp]. Decanoyl-[acp] + Malonyl-[acyl-carrier protein] <=> 3-Oxododecanoyl-[acp] + CO2 + Acyl-carrier protein (R04963, EC 2.3.1.179, 2.3.1.85). Catalysed by fatty acid synthase, animal type: FASN; 3-oxoacyl-[acyl-carrier-protein] synthase II: OXSM.
18. 3-Oxododecanoyl-[acp] <=> (3R)-3-Hydroxydodecanoyl-[acyl-carrier protein]. (3R)-3-Hydroxydodecanoyl-[acyl-carrier protein] + NADP+ <=> 3-Oxododecanoyl-[acp] + NADPH + H+ (R04964, EC 2.3.1.85, 1.1.1.-). Catalysed by fatty acid synthase, animal type: FASN; carbonyl reductase 4 / 3-oxoacyl-[acyl-carrier protein] reductase beta subunit: CBR4.
19. (3R)-3-Hydroxydodecanoyl-[acyl-carrier protein] <=> trans-Dodec-2-enoyl-[acp]. (3R)-3-Hydroxydodecanoyl-[acyl-carrier protein] <=> trans-Dodec-2-enoyl-[acp] + H2O (R04965, EC 2.3.1.85, 4.2.1.-). Catalysed by fatty acid synthase, animal type: FASN; 3-hydroxyacyl-thioester dehydratase, animal type: HTD2.
20. trans-Dodec-2-enoyl-[acp] <=> Dodecanoyl-[acyl-carrier protein]. Dodecanoyl-[acyl-carrier protein] + NADP+ <=> trans-Dodec-2-enoyl-[acp] + NADPH + H+ (R04725, EC 2.3.1.85, 1.3.1.-). Catalysed by fatty acid synthase, animal type: FASN; mitochondrial enoyl-[acyl-carrier protein] reductase / trans-2-enoyl-CoA reductase: MECR.
21. Dodecanoyl-[acyl-carrier protein] + Malonyl-[acyl-carrier protein] <=> 3-Oxotetradecanoyl-[acp]. Dodecanoyl-[acyl-carrier protein] + Malonyl-[acyl-carrier protein] <=> 3-Oxotetradecanoyl-[acp] + CO2 + Acyl-carrier protein (R04726, EC 2.3.1.179, 2.3.1.85). Catalysed by fatty acid synthase, animal type: FASN; 3-oxoacyl-[acyl-carrier-protein] synthase II: OXSM.
22. 3-Oxotetradecanoyl-[acp] <=> (3R)-3-Hydroxytetradecanoyl-[acyl-carrier protein]. (3R)-3-Hydroxytetradecanoyl-[acyl-carrier protein] + NADP+ <=> 3-Oxotetradecanoyl-[acp] + NADPH + H+ (R04566, EC 2.3.1.85, 1.1.1.-). Catalysed by fatty acid synthase, animal type: FASN; carbonyl reductase 4 / 3-oxoacyl-[acyl-carrier protein] reductase beta subunit: CBR4.
23. (3R)-3-Hydroxytetradecanoyl-[acyl-carrier protein] <=> trans-Tetradec-2-enoyl-[acp]. (3R)-3-Hydroxytetradecanoyl-[acyl-carrier protein] <=> trans-Tetradec-2-enoyl-[acp] + H2O (R04568, EC 2.3.1.85, 4.2.1.-). Catalysed by fatty acid synthase, animal type: FASN; 3-hydroxyacyl-thioester dehydratase, animal type: HTD2.
24. trans-Tetradec-2-enoyl-[acp] <=> Tetradecanoyl-[acp]. Tetradecanoyl-[acp] + NADP+ <=> trans-Tetradec-2-enoyl-[acp] + NADPH + H+ (R04967, EC 2.3.1.85, 1.3.1.-). Catalysed by fatty acid synthase, animal type: FASN; mitochondrial enoyl-[acyl-carrier protein] reductase / trans-2-enoyl-CoA reductase: MECR.
25. Tetradecanoyl-[acp] + Malonyl-[acyl-carrier protein] <=> 3-Oxohexadecanoyl-[acp]. Tetradecanoyl-[acp] + Malonyl-[acyl-carrier protein] <=> 3-Oxohexadecanoyl-[acp] + CO2 + Acyl-carrier protein (R04968, EC 2.3.1.179, 2.3.1.85). Catalysed by fatty acid synthase, animal type: FASN; 3-oxoacyl-[acyl-carrier-protein] synthase II: OXSM.
26. 3-Oxohexadecanoyl-[acp] <=> (3R)-3-Hydroxypalmitoyl-[acyl-carrier protein]. (3R)-3-Hydroxypalmitoyl-[acyl-carrier protein] + NADP+ <=> 3-Oxohexadecanoyl-[acp] + NADPH + H+ (R04543, EC 2.3.1.85, 1.1.1.-). Catalysed by fatty acid synthase, animal type: FASN; carbonyl reductase 4 / 3-oxoacyl-[acyl-carrier protein] reductase beta subunit: CBR4.
27. (3R)-3-Hydroxypalmitoyl-[acyl-carrier protein] <=> trans-Hexadec-2-enoyl-[acp]. (3R)-3-Hydroxypalmitoyl-[acyl-carrier protein] <=> trans-Hexadec-2-enoyl-[acp] + H2O (R04544, EC 2.3.1.85, 4.2.1.-). Catalysed by fatty acid synthase, animal type: FASN; 3-hydroxyacyl-thioester dehydratase, animal type: HTD2.
28. trans-Hexadec-2-enoyl-[acp] <=> Hexadecanoyl-[acp]. Hexadecanoyl-[acp] + NADP+ <=> trans-Hexadec-2-enoyl-[acp] + NADPH + H+ (R04970, EC 2.3.1.85, 1.3.1.-). Catalysed by fatty acid synthase, animal type: FASN; mitochondrial enoyl-[acyl-carrier protein] reductase / trans-2-enoyl-CoA reductase: MECR.

[Reaction sequence 2]
1. Palmitoyl-CoA <=> trans-Hexadec-2-enoyl-CoA. Palmitoyl-CoA + FAD <=> trans-Hexadec-2-enoyl-CoA + FADH2 (R01279, EC 1.3.3.6, 1.3.8.7, 1.3.8.8, 1.3.8.9). Catalysed by acyl-CoA oxidase: ACOX3 (118010755), ACOX1 (118024250); acyl-CoA dehydrogenase: ACADM (118019258); long-chain-acyl-CoA dehydrogenase: ACADL (118012086); very long chain acyl-CoA dehydrogenase: ACADVL (117999991).
2. trans-Hexadec-2-enoyl-CoA <=> (S)-3-Hydroxyhexadecanoyl-CoA. (S)-3-Hydroxyhexadecanoyl-CoA <=> trans-Hexadec-2-enoyl-CoA + H2O (R04738, EC 4.2.1.17). Catalysed by enoyl-CoA hydratase: ECHS1 (117998069); enoyl-CoA hydratase / 3-hydroxyacyl-CoA dehydrogenase / 3,2-trans-enoyl-CoA isomerase: EHHADH (118006911); enoyl-CoA hydratase / long-chain 3-hydroxyacyl-CoA dehydrogenase: HADHA (118007670).
3. (S)-3-Hydroxyhexadecanoyl-CoA <=> 3-Oxopalmitoyl-CoA. (S)-3-Hydroxyhexadecanoyl-CoA + NAD+ <=> 3-Oxopalmitoyl-CoA + NADH + H+ (R04737, EC 1.1.1.211, 1.1.1.35). Catalysed by 3-hydroxyacyl-CoA dehydrogenase: HADH (118027078); enoyl-CoA hydratase / 3-hydroxyacyl-CoA dehydrogenase / 3,2-trans-enoyl-CoA isomerase: EHHADH; enoyl-CoA hydratase / long-chain 3-hydroxyacyl-CoA dehydrogenase: HADHA.
4. 3-Oxopalmitoyl-CoA <=> Tetradecanoyl-CoA + Acetyl-CoA. Tetradecanoyl-CoA + Acetyl-CoA <=> CoA + 3-Oxopalmitoyl-CoA (R03991, EC 2.3.1.16). Catalysed by acetyl-CoA acyltransferase 2: ACAA2 (118004702); acetyl-CoA acyltransferase: HADHB (118007671), 118009943; acetyl-CoA acyltransferase 1: ACAA1 (118001909).
5. Tetradecanoyl-CoA <=> trans-Tetradec-2-enoyl-CoA. Tetradecanoyl-CoA + FAD <=> trans-Tetradec-2-enoyl-CoA + FADH2 (R03990, EC 1.3.3.6, 1.3.8.7, 1.3.8.8, 1.3.8.9). Catalysed by acyl-CoA oxidase: ACOX3, ACOX1; acyl-CoA dehydrogenase: ACADM; long-chain-acyl-CoA dehydrogenase: ACADL; very long chain acyl-CoA dehydrogenase: ACADVL.
6. trans-Tetradec-2-enoyl-CoA <=> (S)-3-Hydroxytetradecanoyl-CoA. (S)-3-Hydroxytetradecanoyl-CoA <=> trans-Tetradec-2-enoyl-CoA + H2O (R04740, EC 4.2.1.17). Catalysed by enoyl-CoA hydratase: ECHS1; enoyl-CoA hydratase / 3-hydroxyacyl-CoA dehydrogenase / 3,2-trans-enoyl-CoA isomerase: EHHADH; enoyl-CoA hydratase / long-chain 3-hydroxyacyl-CoA dehydrogenase: HADHA.
7. (S)-3-Hydroxytetradecanoyl-CoA <=> 3-Oxotetradecanoyl-CoA. (S)-3-Hydroxytetradecanoyl-CoA + NAD+ <=> 3-Oxotetradecanoyl-CoA + NADH (R04739, EC 1.1.1.211, 1.1.1.35). Catalysed by 3-hydroxyacyl-CoA dehydrogenase: HADH; enoyl-CoA hydratase / 3-hydroxyacyl-CoA dehydrogenase / 3,2-trans-enoyl-CoA isomerase: EHHADH; enoyl-CoA hydratase / long-chain 3-hydroxyacyl-CoA dehydrogenase: HADHA.
8. 3-Oxotetradecanoyl-CoA <=> Lauroyl-CoA + Acetyl-CoA. Lauroyl-CoA + Acetyl-CoA <=> CoA + 3-Oxotetradecanoyl-CoA (R03858, EC 2.3.1.16). Catalysed by acetyl-CoA acyltransferase 2: ACAA2; acetyl-CoA acyltransferase: HADHB, 118009943; acetyl-CoA acyltransferase 1: ACAA1.
9. Lauroyl-CoA <=> 2-trans-Dodecenoyl-CoA. Lauroyl-CoA + FAD <=> 2-trans-Dodecenoyl-CoA + FADH2 (R03857, EC 1.3.3.6, 1.3.8.7, 1.3.8.8). Catalysed by acyl-CoA oxidase: ACOX3, ACOX1; acyl-CoA dehydrogenase: ACADM; long-chain-acyl-CoA dehydrogenase: ACADL.
10. 2-trans-Dodecenoyl-CoA <=> (S)-3-Hydroxydodecanoyl-CoA. (S)-3-Hydroxydodecanoyl-CoA <=> 2-trans-Dodecenoyl-CoA + H2O (R04170, EC 4.2.1.17). Catalysed by enoyl-CoA hydratase: ECHS1; enoyl-CoA hydratase / 3-hydroxyacyl-CoA dehydrogenase / 3,2-trans-enoyl-CoA isomerase: EHHADH; enoyl-CoA hydratase / long-chain 3-hydroxyacyl-CoA dehydrogenase: HADHA.
11. (S)-3-Hydroxydodecanoyl-CoA <=> 3-Oxododecanoyl-CoA. (S)-3-Hydroxydodecanoyl-CoA + NAD+ <=> 3-Oxododecanoyl-CoA + NADH + H+ (R04741, EC 1.1.1.211, 1.1.1.35). Catalysed by 3-hydroxyacyl-CoA dehydrogenase: HADH; enoyl-CoA hydratase / 3-hydroxyacyl-CoA dehydrogenase / 3,2-trans-enoyl-CoA isomerase: EHHADH; enoyl-CoA hydratase / long-chain 3-hydroxyacyl-CoA dehydrogenase: HADHA.
12. 3-Oxododecanoyl-CoA <=> Decanoyl-CoA + Acetyl-CoA. Decanoyl-CoA + Acetyl-CoA <=> CoA + 3-Oxododecanoyl-CoA (R04742, EC 2.3.1.16). Catalysed by acetyl-CoA acyltransferase 2: ACAA2; acetyl-CoA acyltransferase: HADHB, 118009943; acetyl-CoA acyltransferase 1: ACAA1.
13. Decanoyl-CoA <=> trans-Dec-2-enoyl-CoA. Decanoyl-CoA + FAD <=> trans-Dec-2-enoyl-CoA + FADH2 (R04754, EC 1.3.3.6, 1.3.8.7, 1.3.8.8). Catalysed by acyl-CoA oxidase: ACOX3, ACOX1; acyl-CoA dehydrogenase: ACADM; long-chain-acyl-CoA dehydrogenase: ACADL.
14. trans-Dec-2-enoyl-CoA <=> (S)-Hydroxydecanoyl-CoA. (S)-Hydroxydecanoyl-CoA <=> trans-Dec-2-enoyl-CoA + H2O (R04744, EC 4.2.1.17). Catalysed by enoyl-CoA hydratase: ECHS1; enoyl-CoA hydratase / 3-hydroxyacyl-CoA dehydrogenase / 3,2-trans-enoyl-CoA isomerase: EHHADH; enoyl-CoA hydratase / long-chain 3-hydroxyacyl-CoA dehydrogenase: HADHA.
15. (S)-Hydroxydecanoyl-CoA <=> 3-Oxodecanoyl-CoA. (S)-Hydroxydecanoyl-CoA + NAD+ <=> 3-Oxodecanoyl-CoA + NADH + H+ (R04743, EC 1.1.1.211, 1.1.1.35). Catalysed by 3-hydroxyacyl-CoA dehydrogenase: HADH; enoyl-CoA hydratase / 3-hydroxyacyl-CoA dehydrogenase / 3,2-trans-enoyl-CoA isomerase: EHHADH; enoyl-CoA hydratase / long-chain 3-hydroxyacyl-CoA dehydrogenase: HADHA.
16. 3-Oxodecanoyl-CoA <=> Octanoyl-CoA + Acetyl-CoA. Octanoyl-CoA + Acetyl-CoA <=> CoA + 3-Oxodecanoyl-CoA (R03778, EC 2.3.1.16). Catalysed by acetyl-CoA acyltransferase 2: ACAA2; acetyl-CoA acyltransferase: HADHB, 118009943; acetyl-CoA acyltransferase 1: ACAA1.
17. Octanoyl-CoA <=> trans-Oct-2-enoyl-CoA. Octanoyl-CoA + FAD <=> trans-Oct-2-enoyl-CoA + FADH2 (R03777, EC 1.3.3.6, 1.3.8.7, 1.3.8.8). Catalysed by acyl-CoA oxidase: ACOX3, ACOX1; acyl-CoA dehydrogenase: ACADM; long-chain-acyl-CoA dehydrogenase: ACADL.
18. trans-Oct-2-enoyl-CoA <=> (S)-3-Hydroxyoctanoyl-CoA. (S)-3-Hydroxyoctanoyl-CoA <=> trans-Oct-2-enoyl-CoA + H2O (R04746, EC 4.2.1.17). Catalysed by enoyl-CoA hydratase: ECHS1; enoyl-CoA hydratase / 3-hydroxyacyl-CoA dehydrogenase / 3,2-trans-enoyl-CoA isomerase: EHHADH; enoyl-CoA hydratase / long-chain 3-hydroxyacyl-CoA dehydrogenase: HADHA.
19. (S)-3-Hydroxyoctanoyl-CoA <=> 3-Oxooctanoyl-CoA. (S)-3-Hydroxyoctanoyl-CoA + NAD+ <=> 3-Oxooctanoyl-CoA + NADH + H+ (R04745, EC 1.1.1.211, 1.1.1.35). Catalysed by 3-hydroxyacyl-CoA dehydrogenase: HADH; enoyl-CoA hydratase / 3-hydroxyacyl-CoA dehydrogenase / 3,2-trans-enoyl-CoA isomerase: EHHADH; enoyl-CoA hydratase / long-chain 3-hydroxyacyl-CoA dehydrogenase: HADHA.
20. 3-Oxooctanoyl-CoA <=> Hexanoyl-CoA + Acetyl-CoA. Hexanoyl-CoA + Acetyl-CoA <=> CoA + 3-Oxooctanoyl-CoA (R04747, EC 2.3.1.16). Catalysed by acetyl-CoA acyltransferase 2: ACAA2; acetyl-CoA acyltransferase: HADHB, 118009943; acetyl-CoA acyltransferase 1: ACAA1.
21. Hexanoyl-CoA <=> trans-Hex-2-enoyl-CoA. Hexanoyl-CoA + FAD <=> trans-Hex-2-enoyl-CoA + FADH2 (R04751, EC 1.3.3.6, 1.3.8.1, 1.3.8.5, 1.3.8.7, 1.3.8.8). Catalysed by acyl-CoA oxidase: ACOX3, ACOX1; butyryl-CoA dehydrogenase: ACADS (118018557); acyl-CoA dehydrogenase: ACADM; long-chain-acyl-CoA dehydrogenase: ACADL; short-chain 2-methylacyl-CoA dehydrogenase: ACADSB (118027358).
22. trans-Hex-2-enoyl-CoA <=> (S)-Hydroxyhexanoyl-CoA. (S)-Hydroxyhexanoyl-CoA <=> trans-Hex-2-enoyl-CoA + H2O (R04749, EC 4.2.1.17). Catalysed by enoyl-CoA hydratase: ECHS1; enoyl-CoA hydratase / 3-hydroxyacyl-CoA dehydrogenase / 3,2-trans-enoyl-CoA isomerase: EHHADH; enoyl-CoA hydratase / long-chain 3-hydroxyacyl-CoA dehydrogenase: HADHA.
23. (S)-Hydroxyhexanoyl-CoA <=> 3-Oxohexanoyl-CoA. (S)-Hydroxyhexanoyl-CoA + NAD+ <=> 3-Oxohexanoyl-CoA + NADH + H+ (R04748, EC 1.1.1.211, 1.1.1.35). Catalysed by 3-hydroxyacyl-CoA dehydrogenase: HADH; enoyl-CoA hydratase / 3-hydroxyacyl-CoA dehydrogenase / 3,2-trans-enoyl-CoA isomerase: EHHADH; enoyl-CoA hydratase / long-chain 3-hydroxyacyl-CoA dehydrogenase: HADHA.
24. 3-Oxohexanoyl-CoA <=> Butanoyl-CoA + Acetyl-CoA. Acetyl-CoA + Butanoyl-CoA <=> CoA + 3-Oxohexanoyl-CoA (R01177, EC 2.3.1.16, 2.3.1.9). Catalysed by acetyl-CoA C-acetyltransferase: 118001865, 118001887, ACAT1 (118013185); acetyl-CoA acyltransferase 2: ACAA2; acetyl-CoA acyltransferase: HADHB, 118009943; acetyl-CoA acyltransferase 1: ACAA1.
25. Butanoyl-CoA <=> Crotonoyl-CoA. Butanoyl-CoA + FAD <=> FADH2 + Crotonoyl-CoA (R01175, EC 1.3.3.6, 1.3.8.1, 1.3.8.7). Catalysed by acyl-CoA oxidase: ACOX3, ACOX1; butyryl-CoA dehydrogenase: ACADS; acyl-CoA dehydrogenase: ACADM; short-chain 2-methylacyl-CoA dehydrogenase: ACADSB.
26. Crotonoyl-CoA <=> (S)-3-Hydroxybutanoyl-CoA. (S)-3-Hydroxybutanoyl-CoA <=> Crotonoyl-CoA + H2O (R03026, EC 4.2.1.17). Catalysed by enoyl-CoA hydratase: ECHS1; enoyl-CoA hydratase / 3-hydroxyacyl-CoA dehydrogenase / 3,2-trans-enoyl-CoA isomerase: EHHADH; enoyl-CoA hydratase / long-chain 3-hydroxyacyl-CoA dehydrogenase: HADHA.
27. (S)-3-Hydroxybutanoyl-CoA <=> Acetoacetyl-CoA. (S)-3-Hydroxybutanoyl-CoA + NAD+ <=> Acetoacetyl-CoA + NADH + H+ (R01975, EC 1.1.1.35). Catalysed by 3-hydroxyacyl-CoA dehydrogenase: HADH; enoyl-CoA hydratase / 3-hydroxyacyl-CoA dehydrogenase / 3,2-trans-enoyl-CoA isomerase: EHHADH.
28. Acetoacetyl-CoA <=> Acetyl-CoA. 2 Acetyl-CoA <=> CoA + Acetoacetyl-CoA (R00238, EC 2.3.1.16, 2.3.1.9). Catalysed by acetyl-CoA C-acetyltransferase: 118001865, 118001887, ACAT1; acetyl-CoA acyltransferase 2: ACAA2; acetyl-CoA acyltransferase: HADHB, 118009943; acetyl-CoA acyltransferase 1: ACAA1.

[Reaction sequence 3]
1. Acyl-CoA + Acetyl-CoA => 3-Oxoacyl-CoA. Acyl-CoA + Acetyl-CoA <=> CoA + 3-Oxoacyl-CoA (R00391, EC 2.3.1.16). Catalysed by acetyl-CoA acyltransferase 2: ACAA2; acetyl-CoA acyltransferase: HADHB, 118009943.
2. 3-Oxoacyl-CoA => (3S)-3-Hydroxyacyl-CoA. (3S)-3-Hydroxyacyl-CoA + NAD+ <=> 3-Oxoacyl-CoA + NADH + H+ (R01778, EC 1.1.1.211, 1.1.1.35). Catalysed by 3-hydroxyacyl-CoA dehydrogenase: HADH; enoyl-CoA hydratase / long-chain 3-hydroxyacyl-CoA dehydrogenase: HADHA.
3. (3S)-3-Hydroxyacyl-CoA => trans-2,3-Dehydroacyl-CoA. (3S)-3-Hydroxyacyl-CoA <=> trans-2,3-Dehydroacyl-CoA + H2O (R02685, EC 4.2.1.17). Catalysed by enoyl-CoA hydratase: ECHS1; enoyl-CoA hydratase / long-chain 3-hydroxyacyl-CoA dehydrogenase: HADHA.
4. trans-2,3-Dehydroacyl-CoA => Acyl-CoA. Acyl-CoA + NADP+ <=> trans-2,3-Dehydroacyl-CoA + NADPH + H+ (R07162, EC 1.3.1.38). Catalysed by mitochondrial enoyl-[acyl-carrier protein] reductase / trans-2-enoyl-CoA reductase: MECR.
5. From the substrate of step 1: Butanoyl-CoA + Acetyl-CoA <=> 3-Oxohexanoyl-CoA. Reaction R01177 (118001865, 118001887, ACAT1, ACAA2, HADHB, 118009943, ACAA1), as in step 24 of reaction sequence 2.
6. 3-Oxohexanoyl-CoA <=> (S)-Hydroxyhexanoyl-CoA. Reaction R04748 (HADH, EHHADH, HADHA), as in step 23 of reaction sequence 2.
7. (S)-Hydroxyhexanoyl-CoA <=> trans-Hex-2-enoyl-CoA. Reaction R04749 (ECHS1, EHHADH, HADHA), as in step 22 of reaction sequence 2.
8. trans-Hex-2-enoyl-CoA <=> Hexanoyl-CoA. trans-Hex-2-enoyl-CoA + NADPH + H+ <=> Hexanoyl-CoA + NADP+ (R06985, EC 1.3.1.38). Catalysed by mitochondrial enoyl-[acyl-carrier protein] reductase / trans-2-enoyl-CoA reductase: MECR.
9. Hexanoyl-CoA + Acetyl-CoA <=> 3-Oxooctanoyl-CoA. Reaction R04747 (ACAA2, HADHB, 118009943, ACAA1), as in step 20 of reaction sequence 2.
10. 3-Oxooctanoyl-CoA <=> (S)-3-Hydroxyoctanoyl-CoA. Reaction R04745 (HADH, EHHADH, HADHA), as in step 19 of reaction sequence 2.
11. (S)-3-Hydroxyoctanoyl-CoA <=> trans-Oct-2-enoyl-CoA. Reaction R04746 (ECHS1, EHHADH, HADHA), as in step 18 of reaction sequence 2.
12. trans-Oct-2-enoyl-CoA <=> Octanoyl-CoA. Octanoyl-CoA + NADP+ <=> trans-Oct-2-enoyl-CoA + NADPH + H+ (R03776, EC 1.3.1.38). Catalysed by mitochondrial enoyl-[acyl-carrier protein] reductase / trans-2-enoyl-CoA reductase: MECR.
13. Octanoyl-CoA + Acetyl-CoA <=> 3-Oxodecanoyl-CoA. Reaction R03778 (ACAA2, HADHB, 118009943, ACAA1), as in step 16 of reaction sequence 2.
14. 3-Oxodecanoyl-CoA <=> (S)-Hydroxydecanoyl-CoA. Reaction R04743 (HADH, EHHADH, HADHA), as in step 15 of reaction sequence 2.
15. (S)-Hydroxydecanoyl-CoA <=> trans-Dec-2-enoyl-CoA. Reaction R04744 (ECHS1, EHHADH, HADHA), as in step 14 of reaction sequence 2.
16. trans-Dec-2-enoyl-CoA <=> Decanoyl-CoA. Decanoyl-CoA + NADP+ <=> trans-Dec-2-enoyl-CoA + NADPH + H+ (R04753, EC 1.3.1.38). Catalysed by mitochondrial enoyl-[acyl-carrier protein] reductase / trans-2-enoyl-CoA reductase: MECR.
17. Decanoyl-CoA + Acetyl-CoA <=> 3-Oxododecanoyl-CoA. Reaction R04742 (ACAA2, HADHB, 118009943, ACAA1), as in step 12 of reaction sequence 2.
18. 3-Oxododecanoyl-CoA <=> (S)-3-Hydroxydodecanoyl-CoA. Reaction R04741 (HADH, EHHADH, HADHA), as in step 11 of reaction sequence 2.
19. (S)-3-Hydroxydodecanoyl-CoA <=> 2-trans-Dodecenoyl-CoA. Reaction R04170 (ECHS1, EHHADH, HADHA), as in step 10 of reaction sequence 2.
20. 2-trans-Dodecenoyl-CoA <=> Lauroyl-CoA. Lauroyl-CoA + NADP+ <=> 2-trans-Dodecenoyl-CoA + NADPH + H+ (R03856, EC 1.3.1.38). Catalysed by mitochondrial enoyl-[acyl-carrier protein] reductase / trans-2-enoyl-CoA reductase: MECR.
21. Lauroyl-CoA + Acetyl-CoA <=> 3-Oxotetradecanoyl-CoA. Reaction R03858 (ACAA2, HADHB, 118009943, ACAA1), as in step 8 of reaction sequence 2.
22. 3-Oxotetradecanoyl-CoA <=> (S)-3-Hydroxytetradecanoyl-CoA. Reaction R04739 (HADH, EHHADH, HADHA), as in step 7 of reaction sequence 2.
23. (S)-3-Hydroxytetradecanoyl-CoA <=> trans-Tetradec-2-enoyl-CoA. Reaction R04740 (ECHS1, EHHADH, HADHA), as in step 6 of reaction sequence 2.
24. trans-Tetradec-2-enoyl-CoA <=> Tetradecanoyl-CoA. Tetradecanoyl-CoA + NADP+ <=> trans-Tetradec-2-enoyl-CoA + NADPH + H+ (R03989, EC 1.3.1.38). Catalysed by mitochondrial enoyl-[acyl-carrier protein] reductase / trans-2-enoyl-CoA reductase: MECR.
25. Tetradecanoyl-CoA + Acetyl-CoA <=> 3-Oxopalmitoyl-CoA. Reaction R03991 (ACAA2, HADHB, 118009943, ACAA1), as in step 4 of reaction sequence 2.
26. 3-Oxopalmitoyl-CoA <=> (S)-3-Hydroxyhexadecanoyl-CoA. Reaction R04737 (HADH, EHHADH, HADHA), as in step 3 of reaction sequence 2.
27. (S)-3-Hydroxyhexadecanoyl-CoA <=> trans-Hexadec-2-enoyl-CoA. Reaction R04738 (ECHS1, EHHADH, HADHA), as in step 2 of reaction sequence 2.
28. trans-Hexadec-2-enoyl-CoA <=> Palmitoyl-CoA. Palmitoyl-CoA + NADP+ <=> trans-Hexadec-2-enoyl-CoA + NADPH + H+ (R01278, EC 1.3.1.38). Catalysed by mitochondrial enoyl-[acyl-carrier protein] reductase / trans-2-enoyl-CoA reductase: MECR.

[Reaction sequence 4]
1. trans,trans-Farnesyl diphosphate <=> Presqualene diphosphate. 2 trans,trans-Farnesyl diphosphate <=> Diphosphate + Presqualene diphosphate (R00702, EC 2.5.1.21). Catalysed by farnesyl-diphosphate farnesyltransferase: FDFT1 (118022143).
2. Presqualene diphosphate <=> Squalene. Presqualene diphosphate + NADPH + H+ <=> Diphosphate + Squalene + NADP+ (R02872, EC 2.5.1.21). Catalysed by farnesyl-diphosphate farnesyltransferase: FDFT1.
3. Squalene <=> (S)-2,3-Epoxysqualene. Squalene + Oxygen + [Reduced NADPH---hemoprotein reductase] <=> (S)-2,3-Epoxysqualene + [Oxidized NADPH---hemoprotein reductase] + H2O (R02874, EC 1.14.14.17). Catalysed by squalene monooxygenase: SQLE (118015202).
4. (S)-2,3-Epoxysqualene <=> Lanosterol (R03199, EC 5.4.99.7). Catalysed by lanosterol synthase: LSS (118026933).
5. Lanosterol <=> 4,4-Dimethyl-5alpha-cholesta-8,14,24-trien-3beta-ol. Lanosterol + 3 [Reduced NADPH---hemoprotein reductase] + 3 Oxygen <=> 4,4-Dimethyl-5alpha-cholesta-8,14,24-trien-3beta-ol + Formate + 3 [Oxidized NADPH---hemoprotein reductase] + 4 H2O (R05640, EC 1.14.14.154). Catalysed by sterol 14alpha-demethylase: 118020747.
6. 4,4-Dimethyl-5alpha-cholesta-8,14,24-trien-3beta-ol <=> 14-Demethyllanosterol. 14-Demethyllanosterol + NADP+ <=> 4,4-Dimethyl-5alpha-cholesta-8,14,24-trien-3beta-ol + NADPH + H+ (R05639, EC 1.3.1.70). Catalysed by Delta14-sterol reductase: TM7SF2 (118016031); Delta14-sterol reductase (lamin-B receptor): LBR (118013006).
7. 14-Demethyllanosterol <=> 4alpha-Methylzymosterol-4-carboxylate. 14-Demethyllanosterol + 6 Ferrocytochrome b5 + 3 Oxygen + 6 H+ <=> 4alpha-Methylzymosterol-4-carboxylate + 6 Ferricytochrome b5 + 4 H2O (R07509, EC 1.14.18.9). Catalysed by methylsterol monooxygenase: 118002100, MSMO1 (118022180).
8. 4alpha-Methylzymosterol-4-carboxylate <=> 3-Keto-4-methylzymosterol. 4alpha-Methylzymosterol-4-carboxylate + NADP+ <=> 3-Keto-4-methylzymosterol + NADPH + H+ + CO2 (R07494, EC 1.1.1.170). Catalysed by sterol-4alpha-carboxylate 3-dehydrogenase (decarboxylating): NSDHL (118015061).
9. 3-Keto-4-methylzymosterol <=> 4alpha-Methylzymosterol. 3-Keto-4-methylzymosterol + NADPH + H+ <=> 4alpha-Methylzymosterol + NADP+ (R07495, EC 1.1.1.270). Catalysed by 17beta-estradiol 17-dehydrogenase / 3beta-hydroxysteroid 3-dehydrogenase: HSD17B7 (118014038).
10. 4alpha-Methylzymosterol <=> 4alpha-Carboxy-5alpha-cholesta-8,24-dien-3beta-ol. 4alpha-Methylzymosterol + 6 Ferrocytochrome b5 + 3 Oxygen + 6 H+ <=> 4alpha-Carboxy-5alpha-cholesta-8,24-dien-3beta-ol + 6 Ferricytochrome b5 + 4 H2O (R12403, EC 1.14.18.9). Catalysed by methylsterol monooxygenase: 118002100, MSMO1.
11. 4alpha-Carboxy-5alpha-cholesta-8,24-dien-3beta-ol <=> Zymosterone. 4alpha-Carboxy-5alpha-cholesta-8,24-dien-3beta-ol + NADP+ <=> Zymosterone + NADPH + H+ + CO2 (R12404, EC 1.1.1.170). Catalysed by sterol-4alpha-carboxylate 3-dehydrogenase (decarboxylating): NSDHL.
12. Zymosterone <=> Zymosterol. Zymosterone + NADPH + H+ <=> Zymosterol + NADP+ (R12405, EC 1.1.1.270). Catalysed by 17beta-estradiol 17-dehydrogenase / 3beta-hydroxysteroid 3-dehydrogenase: HSD17B7.
13. Zymosterol <=> 5alpha-Cholest-8-en-3beta-ol. Zymosterol + NADPH + H+ <=> 5alpha-Cholest-8-en-3beta-ol + NADP+ (R07498, EC 1.3.1.72). Catalysed by Delta24-sterol reductase: DHCR24 (118019372).
14. 5alpha-Cholest-8-en-3beta-ol <=> Lathosterol. Lathosterol <=> 5alpha-Cholest-8-en-3beta-ol (R03353, EC 5.3.3.5). Catalysed by cholestenol Delta-isomerase: EBP (118010004).
15. Lathosterol <=> 7-Dehydrocholesterol. Lathosterol + 2 Ferrocytochrome b5 + Oxygen + 2 H+ <=> 7-Dehydrocholesterol + 2 Ferricytochrome b5 + 2 H2O (R07215, EC 1.14.19.20). Catalysed by Delta7-sterol 5-desaturase: SC5D (118013329).
16. 7-Dehydrocholesterol <=> Cholesterol. Cholesterol + NAD+ <=> 7-Dehydrocholesterol + NADH + H+ (R01451, EC 1.3.1.21). Catalysed by 7-dehydrocholesterol reductase: DHCR7 (118016173). Alternatively: Cholesterol + NADP+ <=> 7-Dehydrocholesterol + NADPH + H+ (R01456, EC 1.3.1.21). Catalysed by 7-dehydrocholesterol reductase: DHCR7.

This pathway is Metabolic pathways - Mirounga leonina (Southern elephant seal).
KEGG pathway mlx01100
Class: Pathway map
